Folate metabolism in Enterococcus faecalis B69486
Subsystem of AGORA2 Enterococcus faecalis B69486, a genome-scale metabolic model of Enterococcus faecalis B69486, version 2.01. It holds 22 reactions and 22 genes.

reaction | equation | compartment | EC | gene rule | PMID
4-amino-4-deoxychorismate synthase | chorismate + L-glutamine => 4-amino-4-deoxychorismate + L-glutamate | cytosol | 2.6.1.85 | - | -
4-aminobenzoate synthase | 4-amino-4-deoxychorismate => 4-Aminobenzoate + H+ + Pyruvate | cytosol | 4.1.3.38 | - | -
dihydropteroate synthase | 2-Amino-4-hydroxy-6-hydroxymethyl-7,8-dihydropteridine + 4-Aminobenzoate => Dihydropteroate + H2O | cytosol | 2.5.1.15 | Q99_RS17045 | -
dihydrofolate synthase | ATP + Dihydropteroate + L-glutamate => ADP + 7,8-Dihydrofolate + H+ + phosphate | cytosol | 6.3.2.12 | 1151189.3.3098_11_19.peg | -
dihydrofolate reductase | 7,8-Dihydrofolate + NADP+ <=> Folate + NADPH | cytosol | 1.5.1.3 | Q99_RS05365 or Q99_RS09110 or Q99_RS20915 or Q99_RS10230 | -
Dihydrofolate Reductase | 7,8-Dihydrofolate + H+ + NADPH <=> NADP+ + 5,6,7,8-Tetrahydrofolate | cytosol | 1.5.1.3 | 1151189.3.1189_12.peg or 1151189.3.233_12.peg or 1151189.3.3197_12.peg or 1151189.3.3301_12.peg or 1151189.3.962_12.peg | -
TetrahydrofolateL-glutamate gamma-ligase (ADP-forming) | ATP + L-glutamate + 5,6,7,8-Tetrahydrofolate => ADP + H+ + phosphate + Tetrahydrofolyl-[Glu](2) | cytosol | 6.3.2.17 | 1151189.3.3098_11_19.peg | -
Formate-Tetrahydrofolate Ligase | ATP + Formate + 5,6,7,8-Tetrahydrofolate => 10-Formyltetrahydrofolate + ADP + phosphate | cytosol | 6.3.2.17 | Q99_RS09530 | -
Folylpolyglutamate Synthetase (10Fthf) | 10-Formyltetrahydrofolate + ATP + 4 L-glutamate => 10-formyltetrahydrofolate-[Glu](5) + ADP + 3 H2O + H+ + phosphate | cytosol | 6.3.2.17 | Q99_RS19940 and Q99_RS19940 | -
Methenyltetrahydrofolate Cyclohydrolase | H2O + 5,10-Methenyltetrahydrofolate <=> 10-Formyltetrahydrofolate + H+ | cytosol | 3.5.4.9 | Q99_RS09530 or (Q99_RS13330 and Q99_RS13330) | -
dihydropteroate synthase | 2-Amino-4-hydroxy-6-hydroxymethyl-7,8-dihydropteridine diphosphate + 4-Aminobenzoate => Dihydropteroate + Diphosphate | cytosol | 2.5.1.15 | 1151189.3.2534.peg | -
alkaline phosphatase (Dihydroneopterin) | 7,8-dihydroneopterin 3-triphosphate(4-) + 3 H2O => Dihydroneopterin + 2 H+ + 3 phosphate | cytosol | 3.1.3.1 | Q99_RS19820 | -
dihydroneopterin aldolase | Dihydroneopterin => 2-Amino-4-hydroxy-6-hydroxymethyl-7,8-dihydropteridine + glycolaldehyde | cytosol | 4.1.2.25 | 1151189.3.2538_7.peg | -
2-amino-4-hydroxy-6-hydroxymethyldihydropteridine diphosphokinase | 2-Amino-4-hydroxy-6-hydroxymethyl-7,8-dihydropteridine + ATP => 2-Amino-4-hydroxy-6-hydroxymethyl-7,8-dihydropteridine diphosphate + AMP + H+ | cytosol | 2.7.6.3 | 1151189.3.2537.peg | -
Meso-diaminopimelate D-dehydrogenase | meso-2,6-Diaminoheptanedioate + H2O + NADP+ <=> H+ + L-2-Amino-6-oxopimelate + NADPH + Ammonium | cytosol | 1.4.1.16 | 1151189.3.1258.peg or 1151189.3.1259.peg | -
5-Formethyltetrahydrofolate Cyclo-Ligase | 5-formyltetrahydrofolate(2-) + ATP => ADP + 5,10-Methenyltetrahydrofolate + phosphate | cytosol | 6.3.3.2 | Q99_RS04820 | -
Methylenetetrahydrofolate Dehydrogenase (NADP) | 5,10-Methylenetetrahydrofolate + NADP+ <=> 5,10-Methenyltetrahydrofolate + NADPH | cytosol | 1.5.1.5 | Q99_RS13330 and Q99_RS13330 | -
methylenetetrahydrofolate reductase NADPH2 | 5-Methyltetrahydrofolate + NADP+ <=> 2 H+ + 5,10-Methylenetetrahydrofolate + NADPH | cytosol | 1.5.1.20 | - | -
GTP 7, 8-8, 9-Dihydrolase | GTP + H2O => Formamidopyrimidine nucleoside triphosphate | cytosol | 3.5.4.16 | Q99_RS17055 | -
Formamidopyrimidine Nucleoside Triphosphate 7, 8-8, 9-Dihydrolase | Formamidopyrimidine nucleoside triphosphate + H2O => 2,5-Diaminopyrimidine nucleoside triphosphate + Formate + H+ | cytosol | 3.5.4.16 | Q99_RS17055 | -
GTP 7, 8-8, 9-Dihydrolase | 2,5-Diaminopyrimidine nucleoside triphosphate => 2,5-Diamino-6-(5-triphosphoryl-3,4-trihydroxy-2-oxopentyl)- amino-4-oxopyrimidine | cytosol | 3.5.4.16 | Q99_RS17055 | -
2-Amino-4-Hydroxy-6- (Erythro-1, 2, 3-Trihydroxypropyl) Dihydropteridine Triphosphate 7, 8-8, 9-Dihydrolase | 7,8-dihydroneopterin 3-triphosphate(4-) + H2O => 2,5-Diamino-6-(5-triphosphoryl-3,4-trihydroxy-2-oxopentyl)- amino-4-oxopyrimidine | cytosol | 3.5.4.16 | Q99_RS17055 | -